AGORA2 Streptococcus mutans NLML5: Pentose phosphate pathway
Organism: Streptococcus mutans NLML5
13 reactions and 15 genes.

1. ATP:Sedoheptulose 1-Phosphotransferase, EC 2.7.1.3
   Sedoheptulose + ATP <-> Sedoheptulose 1-phosphate + ADP + proton  (cytosol)
   Genes: SMU70_RS01495

2. Phosphopentomutase, EC 5.4.2.-, 5.4.2.2, 5.4.2.7
   alpha-D-Ribose 1-phosphate <-> alpha-D-Ribose 5-phosphate  (cytosol)
   Genes: WP_002286588.1 or SMU70_RS04140

3. Phosphoribosylpyrophosphate Synthetase, EC 2.7.6.1
   ATP + alpha-D-Ribose 5-phosphate <-> AMP + proton + 5-Phospho-alpha-D-ribose 1-diphosphate  (cytosol)
   Genes: SMU70_RS02065 or SMU70_RS04635 or WP_002286539.1

4. Ribose-5-Phosphate Isomerase, EC 5.3.1.6
   alpha-D-Ribose 5-phosphate <-> D-ribulose 5-phosphate(2-)  (cytosol)
   Genes: 857128.3.1024_39.peg

5. Ribulose 5-Phosphate 3-Epimerase, EC 5.1.3.1
   D-ribulose 5-phosphate(2-) <-> D-xylulose 5-phosphate(2-)  (cytosol)
   Genes: (SMU70_RS06380 or WP_002270334.1) or (SMU70_RS06935 or WP_002267185.1)

6. Transketolase, EC 2.2.1.1
   alpha-D-Ribose 5-phosphate + D-xylulose 5-phosphate(2-) <-> Glyceraldehyde 3-phosphate + Sedoheptulose 7-phosphate  (cytosol)
   Genes: 857128.3.1639_42.peg

7. 2-Deoxy-D-ribose-5-phosphate acetaldehyde-lyase, EC 4.1.2.4
   2-deoxy-D-ribose 5-phosphate(2-) <-> Acetaldehyde + Glyceraldehyde 3-phosphate  (cytosol)
   Genes: SMU70_RS01480

8. Transketolase, EC 2.2.1.1
   D-Erythrose 4-phosphate + D-xylulose 5-phosphate(2-) <-> D-Fructose 6-phosphate + Glyceraldehyde 3-phosphate  (cytosol)
   Genes: 857128.3.1639_42.peg

9. ATPSedoheptulose 7-phosphate 1-phosphotransferase, EC 2.7.1.11
   ATP + Sedoheptulose 7-phosphate -> ADP + proton + Sedoheptulose 1,7-bisphosphate  (cytosol)
   Genes: SMU70_RS01785

10. Sedoheptulose 1,7-bisphosphate D-glyceraldehyde-3-phosphate-lyase, EC 4.1.2.13
   Sedoheptulose 1,7-bisphosphate <-> Dihydroxyacetone phosphate + D-Erythrose 4-phosphate  (cytosol)
   Genes: SMU70_RS08895

11. Xylitol Dehydrogenase (D-Xyulose-Forming), EC 1.1.1.9
   Nicotinamide adenine dinucleotide + xylitol <-> proton + Nicotinamide adenine dinucleotide - reduced + D-xylulose  (cytosol)

12. Xylulokinase, EC 2.7.1.17
   ATP + D-xylulose -> ADP + proton + D-xylulose 5-phosphate(2-)  (cytosol)

13. 2-Deoxy-D-Ribose 1-Phosphate 1, 5-Phosphomutase Ec:5.4.2.7
   2-Deoxy-D-ribose 1-phosphate <-> 2-deoxy-D-ribose 5-phosphate(2-)  (cytosol)
   Genes: SMU70_RS04140 or WP_002286588.1

Genes: SMU70_RS01480, SMU70_RS08895, SMU70_RS01495, SMU70_RS01785, WP_002286588.1, SMU70_RS04140, SMU70_RS02065, SMU70_RS04635, WP_002286539.1, SMU70_RS06380, WP_002270334.1, SMU70_RS06935, WP_002267185.1, 857128.3.1024_39.peg, 857128.3.1639_42.peg